EMBL GEMs Actinomyces israelii DSM 43320: genome-scale metabolic model of Actinomyces israelii DSM 43320
Built automatically with CarveMe from the RefSeq genome (Machado et al. 2018, PMID 30192979).

The model has 1425 reactions, 1056 metabolites and 661 genes. Metabolites by compartment: cytosol 701, periplasm 186, extracellular space 169.
The model file names no subsystems; reactions are grouped by the subsystem or pathway that their identifiers have in BiGG, VMH, KEGG or MetaCyc, so a group may be only a fragment of its pathway.

Subsystems (reactions, genes):
- Exchange and demand reactions: 169, 0
- Transport, Inner Membrane: 116, 52
- Cell Envelope Biosynthesis: 111, 36
- Alternate Carbon Metabolism: 99, 90
- Glycerophospholipid metabolism: 98, 12
- Transport, Outer Membrane Porin: 87, 4
- Cofactor and Prosthetic Group Biosynthesis: 82, 73
- Transport: 80, 78
- Nucleotide Salvage Pathway: 70, 33
- Transport, extracellular: 42, 28
- Inorganic Ion Transport and Metabolism: 25, 11
- Glycolysis / Gluconeogenesis: 23, 33
- Arginine and proline metabolism: 21, 20
- Purine and Pyrimidine Biosynthesis: 21, 24
- Tyrosine, Tryptophan, and Phenylalanine Metabolism: 19, 20
- Valine, leucine, and isoleucine metabolism: 18, 15
- Methionine Metabolism: 18, 13
- Folate Metabolism: 15, 10
- Oxidative Phosphorylation: 13, 19
- Membrane Lipid Metabolism: 12, 7
- Membrane Metabolism: 12, 4
- Threonine and Lysine Metabolism: 12, 16
- Reactions with no subsystem: 12, 8
- Transport, Outer Membrane: 11, 3
- Histidine metabolism: 11, 11
- Carbohydrates and related molecules: 11, 5
- Pentose phosphate pathway: 11, 18
- Citric Acid Cycle: 10, 11
- Cysteine Metabolism: 10, 9
- Glycine and Serine Metabolism: 9, 12
- Pyruvate metabolism: 8, 9
- 4 hydroxyphenylacetate catabolism: 7, 6
- Murein Recycling: 7, 6
- Alanine and Aspartate Metabolism: 7, 9
- Nitrogen metabolism: 6, 6
- Sterol Biosynthesis: 6, 3
- Fatty acid activation: 6, 7
- Anaplerotic Reactions: 5, 5
- Amino Acid Metabolism: 4, 5
- Starch and sucrose metabolism: 4, 5
- Aromatic Compound degradation: 4, 0
- Polyprenyl Metabolism: 4, 1
- Galactose metabolism: 4, 3
- Tyrosine metabolism: 3, 2
- Butanoate metabolism: 3, 1
- Methylglyoxal Metabolism: 3, 4
- Amino acids and related molecules: 3, 2
- Pyrimidine metabolism: 3, 2
- Fatty Acid Metabolism: 3, 0
- Fructose and mannose metabolism: 3, 3
- Central Metabolism: 3, 7
- Glutamate metabolism: 3, 3
- Murein Biosynthesis: 3, 4
- Aromatic Acid Breakdown: 2, 3
- Fatty Acid Degradation: 2, 4
- Nucleotide Metabolism: 2, 2
- TCA cycle: 2, 1
- Glycerolipid metabolism: 2, 4
- Redox Metabolism: 2, 5
- Purine metabolism: 2, 2
- Glycine, serine and threonine metabolism: 2, 2
- Glucan Metabolism: 2, 1
- Glyoxylate Metabolism: 2, 3
- Vitamins and Cofactor Biosynthesis: 2, 2
- Propanoate metabolism: 2, 2
- Sugar Metabolism: 2, 2
- NAD Metabolism: 2, 1
- Biomass and maintenance functions: 2, 3
- Respiration: 2, 2
- Pentose and glucuronate interconversions: 2, 2
- Xylan Metabolism: 2, 1
- Aromatic Compounds Degradation, B Ketoadipate pathway: 1, 0
- Benzoate degradation: 1, 1
- Aminosugars metabolism: 1, 1
- Carbohydrate Metabolism: 1, 1
- Pyruvate Met: 1, 1
- Nucleotides: 1, 1
- IMP Biosynthesis: 1, 2
- Ubiquinone Biosynthesis: 1, 1
- beta-Alanine metabolism: 1, 0
- Folate biosynthesis: 1, 0
- UTP/CTP de novo Synthesis: 1, 1
- Valine, leucine and isoleucine degradation: 1, 0
- Phosphate and sulfur: 1, 0
- Energy Metabolism: 1, 0
- Membrane bioenergetics: 1, 1
- One carbon pool by folate: 1, 2
- Putative Transporters: 1, 1
- Glycine, serine, alanine, and threonine metabolism: 1, 1
- Laminarine Metabolism: 1, 1
- Inositol phosphate metabolism: 1, 1
- 1 2 Propanediol Catabolism: 1, 1
- Inositol Metabolism: 1, 1
- Nicotinate and nicotinamide metabolism: 1, 1
- Other: 1, 0
- Nitrite metabolism: 1, 1
- CoA Biosynthesis: 1, 1
- ATP-driven transport: 1, 3
- Raffinose Metabolism: 1, 3
- Alternate Carbon source: 1, 1
- Secondary transporters: 1, 0
- Cofactor Metabolism: 1, 1
- Oxidoreduction of electron transfer metabolites: 1, 1
- FUM transport: 1, 1
- Sulfur metabolism: 1, 1
- Lipopolysaccharide biosynthesis: 1, 1
- Cofactor and Prosthetic Group Metabolism: 1, 2
- Thiamine metabolism: 1, 0
- Tryptophan metabolism: 1, 2
- Aminosugar metabolism: 1, 2

Biomass reaction Biomass reaction: 0.000215957 10-Formyltetrahydrofolate + 0.497466 L-Alanine + 0.000215957 S-Adenosyl-L-methionine + 0.286451 L-Arginine + 0.233442 L-Asparagine + 0.233442 L-Aspartate + 52.4155 ATP + 0.00504062 Calcium + 0.00504062 Chloride + 0.000557809 Coenzyme A + 9.68419e-05 Co2+ + 0.129292 CTP + 0.000686609 Cu2+ + 0.0886878 L-Cysteine + 0.0253397 DATP + 0.0261638 DCTP + 0.0261638 DGTP + 0.0253397 DTTP + 0.000215957 Flavin adenine dinucleotide oxidized + 0.00650293 Fe2+ + 0.00756142 Fe3+ + 0.254849 L-Glutamine + 0.254849 L-Glutamate + 0.59329 Glycine + 0.208303 GTP + 47.0666 H2O + 0.0917461 L-Histidine + 0.281354 L-Isoleucine + 0.189029 Potassium + 0.436303 L-Leucine + 0.332324 L-Lysine + 0.148832 L-Methionine + 0.00840103 Magnesium + 0.000215957 5,10-Methylenetetrahydrofolate + 0.000669178 Mn2+ + 9.68419e-05 Menaquinol 8 + 0.00177318 Nicotinamide adenine dinucleotide + 0.000432883 Nicotinamide adenine dinucleotide phosphate + 0.179414 L-Phenylalanine + 0.214074 L-Proline + 0.000215957 Pyridoxal 5'-phosphate + 0.000215957 Riboflavin + 0.208977 L-Serine + 0.004201 Sulfate + 0.000215957 5,6,7,8-Tetrahydrofolate + 0.000215957 Thiamine diphosphate + 0.245675 L-Threonine + 0.0550478 L-Tryptophan + 0.133541 L-Tyrosine + 0.0968419 Undecaprenyl-diphospho-N-acetylmuramoyl-(N-acetylglucosamine)-L-ala-D-glu-meso-2,6-diaminopimeloyl-D-ala-D-ala + 0.139553 UTP + 0.409798 L-Valine + 0.000330231 Zinc => 52.2462 ADP + 52.2462 H+ + 52.242 Phosphate + 0.749462 Diphosphate